AGORA2 Pseudomonas fragi B25: Vitamin B6 metabolism
Organism: Pseudomonas fragi B25
13 reactions and 9 genes.
Reactions are grouped by the subsystem they have in other AGORA2 strains.

1. Erythrose 4-phosphate dehydrogenase (E4PD), EC 1.2.1.72
   D-Erythrose 4-phosphate + H2O + NAD+ <-> 4-Phospho-D-erythronate + 2 H+ + NADH  (cytoplasm)
   Genes: O5A_RS0115275 or O5A_RS0117495
   MetaNetX MNXR1822

2. Erythronate 4-phosphate (4per) dehydrogenase (PERD), EC 1.1.1.290
   4-Phospho-D-erythronate + NAD+ <-> H+ + NADH + 2-Oxo-3-hydroxy-4-phosphobutanoate  (cytoplasm)
   Genes: O5A_RS0106200
   MetaNetX MNXR4160

3. O-Phospho-4-hydroxy-L-threonine:2-oxoglutarate aminotransferase (OHPBAT), EC 2.6.1.52
   L-glutamate + 2-Oxo-3-hydroxy-4-phosphobutanoate <-> 2-Oxoglutarate + O-Phospho-4-hydroxy-L-threonine  (cytoplasm)
   Genes: O5A_RS0105820
   MetaNetX MNXR32039

4. 4-Hydroxy-L-threonine synthase (4HTHRS), EC 4.2.3.1
   H2O + O-Phospho-4-hydroxy-L-threonine -> 4-Hydroxy-L-threonine + phosphate  (cytoplasm)
   Genes: O5A_RS0114520
   MetaNetX MNXR239

5. NAD-dependent threonine 4-phosphate dehydrogenase (PHTHRDH), EC 1.1.1.262
   NAD+ + O-Phospho-4-hydroxy-L-threonine <-> 2-Amino-3-oxo-4-phosphonooxybutyrate + H+ + NADH  (cytoplasm)
   Genes: O5A_RS0117145
   MetaNetX MNXR85368

6. pyridoxine 5-phosphate synthase (PDX5PSYN), EC 2.6.99.2
   3-Amino-2-oxopropyl phosphate + 1-deoxy-D-xylulose 5-phosphate -> 2 H2O + H+ + Pyridoxine 5-phosphate + phosphate  (cytoplasm)
   Genes: O5A_RS0114400
   MetaNetX MNXR8716

7. Pyridoxine 5-Phosphate Oxidase (PDX5PO), EC 1.4.3.5
   O2 + Pyridoxine 5-phosphate -> Hydrogen peroxide + Pyridoxal 5-phosphate  (cytoplasm)
   Genes: O5A_RS0103090
   MetaNetX MNXR4138

8. pyridoxine 5-phosphate oxidase (anaerboic (PDX5PO2), EC 1.4.3.5
   NAD+ + Pyridoxine 5-phosphate -> H+ + NADH + Pyridoxal 5-phosphate  (cytoplasm)

9. Pyridoxine biosynthesis glutamine amidotransferase (PLPS), EC 2.4.2.-
   Glyceraldehyde 3-phosphate + L-glutamine + D-ribulose 5-phosphate(2-) -> L-glutamate + 3 H2O + H+ + phosphate + Pyridoxal 5-phosphate  (cytoplasm)
   MetaNetX MNXR79873

10. Pyridoxamine Kinase (PYDAMK), EC 2.7.1.35
   ATP + Pyridoxamine -> ADP + H+ + Pyridoxamine 5-phosphate  (cytoplasm)
   Genes: O5A_RS0119680
   Rhea 25107; KEGG R02493; MetaNetX MNXR103357

11. Pyridoxamine 5-Phosphate Oxidase (PYAM5POr), EC 1.4.3.5
   H2O + O2 + Pyridoxamine 5-phosphate -> Hydrogen peroxide + Ammonium + Pyridoxal 5-phosphate  (cytoplasm)
   Genes: O5A_RS0103090
   MetaNetX MNXR84084

12. Pyridoxal Kinase (PYDXK), EC 2.7.1.35
   ATP + Pyridoxal -> ADP + H+ + Pyridoxal 5-phosphate  (cytoplasm)
   Genes: O5A_RS0119680
   Rhea 10227; KEGG R00174; MetaNetX MNXR103361

13. Pyridoxine Kinase (PYDXNK), EC 2.7.1.35
   ATP + Pyridoxine -> ADP + H+ + Pyridoxine 5-phosphate  (cytoplasm)
   Genes: O5A_RS0119680
   Rhea 25111; KEGG R01909; MetaNetX MNXR103362